Transport, Inner Membrane in an organism or community that the file does not name (part 1 of 2)
Subsystem of SRR9275069.asm1 (Gibbons-Lab/2021_microbiome_course_data), a genome-scale metabolic model of an organism or community that the file does not name. It holds 205 reactions and 94 genes.
The model file names no subsystems; reactions are grouped by the subsystem or pathway that their identifiers have in BiGG, VMH, KEGG or MetaCyc, so a group may be only a fragment of its pathway.

reaction | equation | compartment | EC | gene rule | PMID
12DGR140tipp: 1,2 diacylglycerol transport via flipping (periplasm to cytoplasm, n-C14:0) | 1,2-Diacyl-sn-glycerol (ditetradecanoyl, n-C14:0) [periplasm] -> 1,2-Diacyl-sn-glycerol (ditetradecanoyl, n-C14:0) [cytosol] | several | - | - | -
12DGR141tipp: 1,2 diacylglycerol transport via flipping (periplasm to cytoplasm, n-C14:1) | 1,2-Diacyl-sn-glycerol (ditetradec-7-enoyl, n-C14:1) [periplasm] -> 1,2-Diacyl-sn-glycerol (ditetradec-7-enoyl, n-C14:1) [cytosol] | several | - | - | -
12DGR160tipp: 1,2 diacylglycerol transport via flipping (periplasm to cytoplasm, n-C16:0) | 1,2-Diacyl-sn-glycerol (dihexadecanoyl, n-C16:0) [periplasm] -> 1,2-Diacyl-sn-glycerol (dihexadecanoyl, n-C16:0) [cytosol] | several | - | - | -
12DGR161tipp: 1,2 diacylglycerol transport via flipping (periplasm to cytoplasm, n-C16:1) | 1,2-Diacyl-sn-glycerol (dihexadec-9-enoyl, n-C16:1) [periplasm] -> 1,2-Diacyl-sn-glycerol (dihexadec-9-enoyl, n-C16:1) [cytosol] | several | - | - | -
12DGR180tipp: 1,2 diacylglycerol transport via flipping (periplasm to cytoplasm, n-C18:0) | 1,2-Diacyl-sn-glycerol (dioctadecanoyl, n-C18:0) [periplasm] -> 1,2-Diacyl-sn-glycerol (dioctadecanoyl, n-C18:0) [cytosol] | several | - | - | -
12DGR181tipp: 1,2 diacylglycerol transport via flipping (periplasm to cytoplasm, n-C18:1) | 1,2-Diacyl-sn-glycerol (dioctadec-11-enoyl, n-C18:1) [periplasm] -> 1,2-Diacyl-sn-glycerol (dioctadec-11-enoyl, n-C18:1) [cytosol] | several | - | - | -
25DKGLCNt2rpp: 2 5 diketo D gluconate transport via proton symport  reversible  periplasm | 2,5-diketo-D-gluconate [periplasm] + H+ [periplasm] -> 2,5-diketo-D-gluconate [cytosol] + H+ [cytosol] | several | - | - | -
2AGPE120tipp: 2-Acyl-sn-glycero-3-phosphoethanolamine (n-C12:0) transporter via facilitated diffusion (periplasm) | 2-Acyl-sn-glycero-3-phosphoethanolamine (n-C12:0) [periplasm] -> 2-Acyl-sn-glycero-3-phosphoethanolamine (n-C12:0) [cytosol] | several | - | - | -
2AGPE140tipp: 2-Acyl-sn-glycero-3-phosphoethanolamine (n-C14:0) transporter via facilitated diffusion (periplasm) | 2-Acyl-sn-glycero-3-phosphoethanolamine (n-C14:0) [periplasm] -> 2-Acyl-sn-glycero-3-phosphoethanolamine (n-C14:0) [cytosol] | several | - | - | -
2AGPE141tipp: 2-Acyl-sn-glycero-3-phosphoethanolamine (n-C14:1) transporter via facilitated diffusion (periplasm) | 2-Acyl-sn-glycero-3-phosphoethanolamine (n-C14:1) [periplasm] -> 2-Acyl-sn-glycero-3-phosphoethanolamine (n-C14:1) [cytosol] | several | - | - | -
2AGPE160tipp: 2-Acyl-sn-glycero-3-phosphoethanolamine (n-C16:0) transporter via facilitated diffusion (periplasm) | 2-Acyl-sn-glycero-3-phosphoethanolamine (n-C16:0) [periplasm] -> 2-Acyl-sn-glycero-3-phosphoethanolamine (n-C16:0) [cytosol] | several | - | - | -
2AGPE161tipp: 2-Acyl-sn-glycero-3-phosphoethanolamine (n-C16:1) transporter via facilitated diffusion (periplasm) | 2-Acyl-sn-glycero-3-phosphoethanolamine (n-C16:1) [periplasm] -> 2-Acyl-sn-glycero-3-phosphoethanolamine (n-C16:1) [cytosol] | several | - | - | -
2AGPE180tipp: 2-Acyl-sn-glycero-3-phosphoethanolamine (n-C18:0) transporter via facilitated diffusion (periplasm) | 2-Acyl-sn-glycero-3-phosphoethanolamine (n-C18:0) [periplasm] -> 2-Acyl-sn-glycero-3-phosphoethanolamine (n-C18:0) [cytosol] | several | - | - | -
2AGPE181tipp: 2-Acyl-sn-glycero-3-phosphoethanolamine (n-C18:1) transporter via facilitated diffusion (periplasm) | 2-Acyl-sn-glycero-3-phosphoethanolamine (n-C18:1) [periplasm] -> 2-Acyl-sn-glycero-3-phosphoethanolamine (n-C18:1) [cytosol] | several | - | - | -
2AGPG120tipp: 2-Acyl-sn-glycero-3-phosphoglycerol (n-C12:0) transporter via facilitated diffusion (periplasm) | 2-Acyl-sn-glycero-3-phosphoglycerol (n-C12:0) [periplasm] -> 2-Acyl-sn-glycero-3-phosphoglycerol (n-C12:0) [cytosol] | several | - | - | -
2AGPG140tipp: 2-Acyl-sn-glycero-3-phosphoglycerol (n-C14:0) transporter via facilitated diffusion (periplasm) | 2-Acyl-sn-glycero-3-phosphoglycerol (n-C14:0) [periplasm] -> 2-Acyl-sn-glycero-3-phosphoglycerol (n-C14:0) [cytosol] | several | - | - | -
2AGPG141tipp: 2-Acyl-sn-glycero-3-phosphoglycerol (n-C14:1) transporter via facilitated diffusion (periplasm) | 2-Acyl-sn-glycero-3-phosphoglycerol (n-C14:1) [periplasm] -> 2-Acyl-sn-glycero-3-phosphoglycerol (n-C14:1) [cytosol] | several | - | - | -
2AGPG160tipp: 2-Acyl-sn-glycero-3-phosphoglycerol (n-C16:0) transporter via facilitated diffusion (periplasm) | 2-Acyl-sn-glycero-3-phosphoglycerol (n-C16:0) [periplasm] -> 2-Acyl-sn-glycero-3-phosphoglycerol (n-C16:0) [cytosol] | several | - | - | -
2AGPG161tipp: 2-Acyl-sn-glycero-3-phosphoglycerol (n-C16:1) transporter via facilitated diffusion (periplasm) | 2-Acyl-sn-glycero-3-phosphoglycerol (n-C16:1) [periplasm] -> 2-Acyl-sn-glycero-3-phosphoglycerol (n-C16:1) [cytosol] | several | - | - | -
2AGPG180tipp: 2-Acyl-sn-glycero-3-phosphoglycerol (n-C18:0) transporter via facilitated diffusion (periplasm) | 2-Acyl-sn-glycero-3-phosphoglycerol (n-C18:0) [periplasm] -> 2-Acyl-sn-glycero-3-phosphoglycerol (n-C18:0) [cytosol] | several | - | - | -
2AGPG181tipp: 2-Acyl-sn-glycero-3-phosphoglycerol (n-C18:1) transporter via facilitated diffusion (periplasm) | 2-Acyl-sn-glycero-3-phosphoglycerol (n-C18:1) [periplasm] -> 2-Acyl-sn-glycero-3-phosphoglycerol (n-C18:1) [cytosol] | several | - | - | -
2DHGLCNkt_tpp: 2 ketogluconate transporter | 2-Dehydro-D-gluconate [periplasm] + H+ [periplasm] -> 2-Dehydro-D-gluconate [cytosol] + H+ [cytosol] | several | - | - | -
3OXOADPt_pp: 3OXOADPt LPAREN pp RPAREN | 3-Oxoadipate [periplasm] + H+ [periplasm] -> 3-Oxoadipate [cytosol] + H+ [cytosol] | several | - | k141_22_95 | -
ABUTt2pp: 4-aminobutyrate transport in via proton symport (periplasm) | 4-Aminobutanoate [periplasm] + H+ [periplasm] -> 4-Aminobutanoate [cytosol] + H+ [cytosol] | several | - | k141_10_65 or k141_25_31 | -
ACGAptspp: N-Acetyl-D-glucosamine transport via PEP:Pyr PTS  (periplasm) | N-Acetyl-D-glucosamine [periplasm] + Phosphoenolpyruvate [cytosol] -> N-Acetyl-D-glucosamine 6-phosphate [cytosol] + Pyruvate [cytosol] | several | - | k141_18_10 or k141_37_16 or (k141_18_10 and k141_37_16) | -
ADEt2rpp: Adenine transport via proton symport (reversible) (periplasm) | Adenine [periplasm] + H+ [periplasm] -> Adenine [cytosol] + H+ [cytosol] | several | - | k141_16_7 or k141_50_42 | -
AEPabcpp: AEP transport via ABC system periplasm | 2-Aminoethylphosphonate [periplasm] + ATP [cytosol] + H2O [cytosol] -> 2-Aminoethylphosphonate [cytosol] + ADP [cytosol] + H+ [cytosol] + Phosphate [cytosol] | several | - | k141_43_34 | -
AKGt2rpp: 2-oxoglutarate reversible transport via symport (periplasm) | 2-Oxoglutarate [periplasm] + H+ [periplasm] -> 2-Oxoglutarate [cytosol] + H+ [cytosol] | several | - | k141_22_95 | -
ALAALAabcpp: D-alanyl-D-alanine (DalaDala) transport via ABC system (periplasm) | D-Alanyl-D-alanine [periplasm] + ATP [cytosol] + H2O [cytosol] -> ADP [cytosol] + D-Alanyl-D-alanine [cytosol] + H+ [cytosol] + Phosphate [cytosol] | several | - | (k141_31_202 and k141_31_203) or (k141_31_201 and k141_52_54 and k141_52_95) or (k141_31_202 and k141_31_203 and k141_52_95) or (k141_31_201 and k141_31_205 and k141_52_54 and k141_52_95) or (k141_31_202 and k141_52_53 and k141_52_54 and k141_52_95) or (k141_52_53 and k141_52_54 and k141_52_93 and k141_52_95) | -
ALAabcpp: L-alanine transport via ABC system (periplasm) | L-Alanine [periplasm] + ATP [cytosol] + H2O [cytosol] -> ADP [cytosol] + L-Alanine [cytosol] + H+ [cytosol] + Phosphate [cytosol] | several | - | (k141_48_150 and k141_48_151) or (k141_48_148 and k141_48_149 and k141_48_150 and k141_48_151 and k141_48_153) | -
ALAt2pp: L-alanine transport in via proton symport (periplasm) | L-Alanine [periplasm] + H+ [periplasm] -> L-Alanine [cytosol] + H+ [cytosol] | several | - | k141_14_22 | -
ARBTptspp: Arbutin transport via PEP:Pyr PTS (periplasm) | Arbutin [periplasm] + Phosphoenolpyruvate [cytosol] -> Arbutin 6-phosphate [cytosol] + Pyruvate [cytosol] | several | - | k141_18_10 or (k141_18_10 and k141_37_16) | -
ARGabcpp: L-arginine transport via ABC system (periplasm) | L-Arginine [periplasm] + ATP [cytosol] + H2O [cytosol] -> ADP [cytosol] + L-Arginine [cytosol] + H+ [cytosol] + Phosphate [cytosol] | several | 3.6.3.21 | k141_31_161 or (k141_13_41 and k141_27_4) or (k141_27_4 and k141_31_161) or (k141_13_41 and k141_22_105 and k141_25_8) or (k141_13_41 and k141_25_8 and k141_27_5) or (k141_13_42 and k141_22_102 and k141_22_104) or (k141_27_4 and k141_27_5 and k141_31_161) | -
ARGt2pp: L lysine transport in via proton symport  periplasm | L-Arginine [periplasm] + H+ [periplasm] -> L-Arginine [cytosol] + H+ [cytosol] | several | - | k141_6_10 | -
ASO3t4pp: Arsenite transporter via sodium antiport (periplasm) | Arsenite [cytosol] + Sodium [periplasm] -> Arsenite [periplasm] + Sodium [cytosol] | several | - | k141_43_23 | -
ASPabcpp: L-aspartate transport via ABC system (periplasm) | L-Aspartate [periplasm] + ATP [cytosol] + H2O [cytosol] -> ADP [cytosol] + L-Aspartate [cytosol] + H+ [cytosol] + Phosphate [cytosol] | several | 3.6.3.21 | (k141_22_102 and k141_22_104) or (k141_22_102 and k141_31_161) or (k141_13_42 and k141_22_102 and k141_22_104) or (k141_22_102 and k141_22_104 and k141_31_161) | -
BALAt2pp: Beta-alanine transport in via proton symport (periplasm) | Beta-Alanine [periplasm] + H+ [periplasm] -> Beta-Alanine [cytosol] + H+ [cytosol] | several | - | k141_14_22 or k141_25_31 | -
BCT1_syn: Bicarbonate transport via ABC system (periplasm) | ATP [cytosol] + H2O [cytosol] + Bicarbonate [periplasm] -> ADP [cytosol] + H+ [cytosol] + Bicarbonate [cytosol] + Phosphate [cytosol] | several | - | k141_50_47 | -
BZALCt2pp: Benzyl alcohol transport in via proton symport (periplasm) | Benzyl alcohol [periplasm] + H+ [periplasm] -> Benzyl alcohol [cytosol] + H+ [cytosol] | several | - | - | -
CA2abcpp: Calcium transport via ABC system (periplasm) | ATP [cytosol] + Calcium [periplasm] + H2O [cytosol] -> ADP [cytosol] + Calcium [cytosol] + H+ [cytosol] + Phosphate [cytosol] | several | 3.6.3.8 | k141_48_16 or k141_52_47 | -
CADVtpp: Lysine/Cadaverine antiporter (periplasm) | 1,5-Diaminopentane [cytosol] + H+ [periplasm] + L-Lysine [periplasm] -> 1,5-Diaminopentane [periplasm] + H+ [cytosol] + L-Lysine [cytosol] | several | - | - | -
CELBpts: Cellobiose transport via PEPPyr PTS | Cellobiose [extracellular space] + Phosphoenolpyruvate [cytosol] -> 6-Phospho-beta-D-glucosyl-(1,4)-D-glucose [cytosol] + Pyruvate [cytosol] | several | - | k141_18_10 or (k141_18_10 and k141_37_16) | -
CGLYabcpp: L-Cysteinylglycine (Cys-Gly) transport via ABC system (periplasm) | ATP [cytosol] + Cys Gly [periplasm] + H2O [cytosol] -> ADP [cytosol] + Cys Gly [cytosol] + H+ [cytosol] + Phosphate [cytosol] | several | - | (k141_31_201 and k141_52_54 and k141_52_95) or (k141_31_201 and k141_31_205 and k141_52_54 and k141_52_95) or (k141_31_202 and k141_52_53 and k141_52_54 and k141_52_95) or (k141_52_53 and k141_52_54 and k141_52_93 and k141_52_95) | -
CHLabcpp: Choline transport via ABC system (periplasm) | ATP [cytosol] + Choline [periplasm] + H2O [cytosol] -> ADP [cytosol] + Choline [cytosol] + H+ [cytosol] + Phosphate [cytosol] | several | - | k141_25_100 | -
CHTBSptspp: Chitobiose transport via PEP:Pyr PTS (periplasm) | N,N'-diacetylchitobiose [periplasm] + Phosphoenolpyruvate [cytosol] -> Diacetylchitobiose-6-phosphate [cytosol] + Pyruvate [cytosol] | several | - | k141_18_10 | -
CITt_kt: Citrate proton symport periplasm | Citrate [periplasm] + H+ [periplasm] -> Citrate [cytosol] + H+ [cytosol] | several | - | k141_22_95 or k141_48_157 | -
CMt2ppi: Chloramphenicol transport via diffusion  periplasm to cytosol | Chloramphenicol [periplasm] -> Chloramphenicol [cytosol] | several | - | - | -
CO2tpp: CO2 transporter via diffusion (periplasm) | CO2 [periplasm] <-> CO2 [cytosol] | several | - | none (spontaneous) | -
CONFRLtpp: Conyferyl alcohol transport via diffusion   periplasm | Coniferol [periplasm] <-> Coniferol [cytosol] | several | - | - | -
CREATtpp: Creatine transport via proton symport  reversible  periplasm | Creatine cytosol [periplasm] + H+ [periplasm] -> Creatine cytosol [cytosol] + H+ [cytosol] | several | - | k141_22_95 | -
CRNabcpp: L-carnitine transport via ABC system (periplasm) | ATP [cytosol] + L-Carnitine [periplasm] + H2O [cytosol] -> ADP [cytosol] + L-Carnitine [cytosol] + H+ [cytosol] + Phosphate [cytosol] | several | - | k141_14_10 | -
CRNt2rpp: L-carnitine outward transport (H+ antiport) | L-Carnitine [periplasm] + H+ [periplasm] -> L-Carnitine [cytosol] + H+ [cytosol] | several | - | k141_22_95 | -
CRTNtpp: Cretinine transport via proton symport  reversible  periplasm | Creatinine [periplasm] + H+ [periplasm] -> Creatinine [cytosol] + H+ [cytosol] | several | - | - | -
CTBTabcpp: Crotonobetaine transport via ABC system (periplasm) | ATP [cytosol] + Crotonobetaine [periplasm] + H2O [cytosol] -> ADP [cytosol] + Crotonobetaine [cytosol] + H+ [cytosol] + Phosphate [cytosol] | several | - | k141_14_10 | -
CTBTt2rpp: Cronobetaine outward transport (H+ antiport) | Crotonobetaine [periplasm] + H+ [periplasm] <-> Crotonobetaine [cytosol] + H+ [cytosol] | several | - | k141_22_95 | -
CUabcpp: Copper transport via ABC system (periplasm) | ATP [cytosol] + Copper [periplasm] + H2O [cytosol] -> ADP [cytosol] + Copper [cytosol] + H+ [cytosol] + Phosphate [cytosol] | several | 3.6.3.4 | k141_18_12 or (k141_31_39 and k141_31_40) | -
Cotpp: Co transport via diffusion (periplasm to cytosol) | Carbon monoxide [periplasm] <-> Carbon monoxide [cytosol] | several | - | none (spontaneous) | -
DALAabcpp: D-alanine transport via ABC peptide transporter | D-Alanine [periplasm] + ATP [cytosol] + H2O [cytosol] -> ADP [cytosol] + D-Alanine [cytosol] + H+ [cytosol] + Phosphate [cytosol] | several | - | k141_48_150 and k141_48_151 | -
DALAt2pp: D-alanine transport in via proton symport (periplasm) | D-Alanine [periplasm] + H+ [periplasm] -> D-Alanine [cytosol] + H+ [cytosol] | several | - | k141_14_22 | -
DSERt2pp: D-serine transport in via proton symport (periplasm) | H+ [periplasm] + D-Serine [periplasm] -> H+ [cytosol] + D-Serine [cytosol] | several | - | k141_14_22 | -
DXYLUDtpp: 1-deoxy-d-xyluose transport | 1-deoxy-D-xylulose [periplasm] + H+ [periplasm] -> 1-deoxy-D-xylulose [cytosol] + H+ [cytosol] | several | - | - | -
ETHAt2pp: Ethanolamine transport in via proton symport | Ethanolamine [periplasm] + H+ [periplasm] -> Ethanolamine [cytosol] + H+ [cytosol] | several | - | k141_31_193 | -
FALDtpp: Formaldehyde transport via diffusion (periplasm) | Formaldehyde [periplasm] <-> Formaldehyde [cytosol] | several | - | none (spontaneous) | -
FEENTER2tpp: Enterochelin transport2 via ABC system periplasm | ATP [cytosol] + Enterochelin [cytosol] + H2O [cytosol] -> ADP [cytosol] + Enterochelin [periplasm] + H+ [cytosol] + Phosphate [cytosol] | several | - | k141_14_41 | -
FERtpp: Ferulate transport via diffusion   periplasm | Ferulate [periplasm] <-> Ferulate [cytosol] | several | - | - | -
FRUpts2pp: Fructose transport via PEP:Pyr PTS (f6p generating) (periplasm) | D-Fructose [periplasm] + Phosphoenolpyruvate [cytosol] -> D-Fructose 6-phosphate [cytosol] + Pyruvate [cytosol] | several | - | k141_18_10 | -
FRUptspp: D-fructose transport via PEP:Pyr PTS (periplasm) | D-Fructose [periplasm] + Phosphoenolpyruvate [cytosol] -> D-Fructose 1-phosphate [cytosol] + Pyruvate [cytosol] | several | - | k141_18_10 | -
G3PCabcpp: Sn-glycerol-3-phosphocholine transport via ABC system (periplasm) | ATP [cytosol] + Sn-Glycero-3-phosphocholine [periplasm] + H2O [cytosol] -> ADP [cytosol] + Sn-Glycero-3-phosphocholine [cytosol] + H+ [cytosol] + Phosphate [cytosol] | several | - | (k141_14_52 and k141_48_137 and k141_48_21) or (k141_14_52 and k141_48_21 and k141_48_6) or (k141_14_52 and k141_48_21 and k141_52_113) | -
G3PEabcpp: Sn-glycerol-3-phosphoethanolamine transport via ABC system (periplasm) | ATP [cytosol] + Sn-Glycero-3-phosphoethanolamine [periplasm] + H2O [cytosol] -> ADP [cytosol] + Sn-Glycero-3-phosphoethanolamine [cytosol] + H+ [cytosol] + Phosphate [cytosol] | several | - | (k141_14_52 and k141_48_137 and k141_48_21) or (k141_14_52 and k141_48_21 and k141_48_6) or (k141_14_52 and k141_48_21 and k141_52_113) | -
G3PGabcpp: Sn-glycerol-3-phosphoglycerol transport via ABC system (periplasm) | ATP [cytosol] + Glycerophosphoglycerol [periplasm] + H2O [cytosol] -> ADP [cytosol] + Glycerophosphoglycerol [cytosol] + H+ [cytosol] + Phosphate [cytosol] | several | - | (k141_14_52 and k141_48_137 and k141_48_21) or (k141_14_52 and k141_48_21 and k141_48_6) or (k141_14_52 and k141_48_21 and k141_52_113) | -
G3PIabcpp: Sn-glycerol-3-phosphoethanolamine transport via ABC system (periplasm) | ATP [cytosol] + Sn-Glycero-3-phospho-1-inositol [periplasm] + H2O [cytosol] -> ADP [cytosol] + Sn-Glycero-3-phospho-1-inositol [cytosol] + H+ [cytosol] + Phosphate [cytosol] | several | - | (k141_14_52 and k141_48_137 and k141_48_21) or (k141_14_52 and k141_48_21 and k141_48_6) or (k141_14_52 and k141_48_21 and k141_52_113) | -
G3PSabcpp: Sn-glycerol-3-phosphoserine transport via ABC system (periplasm) | ATP [cytosol] + Glycerophosphoserine [periplasm] + H2O [cytosol] -> ADP [cytosol] + Glycerophosphoserine [cytosol] + H+ [cytosol] + Phosphate [cytosol] | several | - | (k141_14_52 and k141_48_137 and k141_48_21) or (k141_14_52 and k141_48_21 and k141_48_6) or (k141_14_52 and k141_48_21 and k141_52_113) | -
GALabcpp: D-galactose transport via ABC system (periplasm) | ATP [cytosol] + D-Galactose [periplasm] + H2O [cytosol] -> ADP [cytosol] + D-Galactose [cytosol] + H+ [cytosol] + Phosphate [cytosol] | several | 3.6.3.17 | k141_22_116 or (k141_22_116 and k141_48_266) or (k141_48_266 and k141_48_267) or (k141_22_114 and k141_22_116 and k141_22_117) or (k141_22_114 and k141_22_115 and k141_22_116 and k141_22_117) | -
GALt2pp: D-galactose transport in via proton symport (periplasm) | D-Galactose [periplasm] + H+ [periplasm] -> D-Galactose [cytosol] + H+ [cytosol] | several | - | k141_37_17 | -
GLCabcpp: D-glucose transport via ABC system (periplasm) | ATP [cytosol] + D-Glucose [periplasm] + H2O [cytosol] -> ADP [cytosol] + D-Glucose [cytosol] + H+ [cytosol] + Phosphate [cytosol] | several | 3.6.3.17 | k141_22_116 or (k141_21_12 and k141_48_21) or (k141_22_116 and k141_48_266) or (k141_48_266 and k141_48_267) | -
GLCptspp: D-glucose transport via PEP:Pyr PTS (periplasm) | D-Glucose [periplasm] + Phosphoenolpyruvate [cytosol] -> D-Glucose 6-phosphate [cytosol] + Pyruvate [cytosol] | several | - | k141_18_10 | -
GLCt2pp: D-glucose transport in via proton symport (periplasm) | D-Glucose [periplasm] + H+ [periplasm] -> D-Glucose [cytosol] + H+ [cytosol] | several | - | k141_37_17 | -
GLNabcpp: L-glutamine transport via ABC system (periplasm) | ATP [cytosol] + L-Glutamine [periplasm] + H2O [cytosol] -> ADP [cytosol] + L-Glutamine [cytosol] + H+ [cytosol] + Phosphate [cytosol] | several | 3.6.3.21 | (k141_13_41 and k141_27_4) or (k141_22_102 and k141_31_160) or (k141_13_42 and k141_22_102 and k141_31_160) or (k141_13_42 and k141_27_4 and k141_31_160) | -
GLUTARt2rpp: Glutarate reversible transport via symport  periplasm | Glutarate [periplasm] + H+ [periplasm] -> Glutarate [cytosol] + H+ [cytosol] | several | - | k141_22_95 | -
GLUabcpp: L-glutamate transport via ABC system (periplasm) | ATP [cytosol] + L-Glutamate [periplasm] + H2O [cytosol] -> ADP [cytosol] + L-Glutamate [cytosol] + H+ [cytosol] + Phosphate [cytosol] | several | 3.6.3.21 | (k141_22_102 and k141_22_104) or (k141_22_102 and k141_31_161) or (k141_13_42 and k141_22_102 and k141_22_104) or (k141_22_102 and k141_22_104 and k141_31_161) | -
GLYALDtpp: Glyceraldehyde facilitated diffusion (periplasm) | D-Glyceraldehyde [periplasm] <-> D-Glyceraldehyde [cytosol] | several | - | k141_18_11 | -
GLYC3Pabcpp: Sn-Glycerol 3-phosphate transport via ABC system (periplasm) | ATP [cytosol] + Glycerol 3-phosphate [periplasm] + H2O [cytosol] -> ADP [cytosol] + Glycerol 3-phosphate [cytosol] + H+ [cytosol] + Phosphate [cytosol] | several | 3.6.3.20 | (k141_14_52 and k141_48_137 and k141_48_21) or (k141_14_52 and k141_48_21 and k141_48_6) or (k141_14_52 and k141_48_21 and k141_52_113) | -
GLYCtpp: Glycerol transport via channel (periplasm) | Glycerol [cytosol] <-> Glycerol [periplasm] | several | - | k141_18_11 (can also be spontaneous) | -
GUAt2pp: Guanine transport in via proton symport (periplasm) | Guanine [periplasm] + H+ [periplasm] -> Guanine [cytosol] + H+ [cytosol] | several | - | k141_16_7 or k141_50_42 | -
GUAtpp: Guanine transport via diffusion (periplasm) | Guanine [periplasm] <-> Guanine [cytosol] | several | - | k141_16_7 or k141_48_173 | -
H2Otpp: H2O transport via diffusion (periplasm) | H2O [periplasm] <-> H2O [cytosol] | several | - | k141_18_11 or k141_25_55 (can also be spontaneous) | -
HG2tppi: Mercury  Hg2  transport via diffusion  periplasm to cytoplasm | Mercury charged 2 [periplasm] -> Mercury charged 2 [cytosol] | several | - | - | -
HISabcpp: L-histidine transport via ABC system (periplasm) | ATP [cytosol] + H2O [cytosol] + L-Histidine [periplasm] -> ADP [cytosol] + H+ [cytosol] + L-Histidine [cytosol] + Phosphate [cytosol] | several | 3.6.3.21 | k141_31_161 or (k141_27_4 and k141_31_161) or (k141_13_42 and k141_22_102 and k141_22_104) or (k141_22_103 and k141_27_4 and k141_31_161) or (k141_48_148 and k141_48_149 and k141_48_150 and k141_48_151 and k141_48_153) | -
HISt2rpp: L-histidine reversible transport via proton symport (periplasm) | H+ [periplasm] + L-Histidine [periplasm] -> H+ [cytosol] + L-Histidine [cytosol] | several | - | k141_14_18 | -
HXANt2pp: Hypoxanthine transport in via proton symport (periplasm) | H+ [periplasm] + Hypoxanthine [periplasm] -> H+ [cytosol] + Hypoxanthine [cytosol] | several | - | k141_16_7 | -
HYXNtpp: Hypoxanthine transport (periplasm) | Hypoxanthine [periplasm] <-> Hypoxanthine [cytosol] | several | - | k141_16_7 | -
ICITt_kt: Isocitrate transport in via proton symport | H+ [periplasm] + Isocitrate [periplasm] -> H+ [cytosol] + Isocitrate [cytosol] | several | - | k141_48_157 | -
LYSabcpp: L-lysine transport via ABC system (periplasm) | ATP [cytosol] + H2O [cytosol] + L-Lysine [periplasm] -> ADP [cytosol] + H+ [cytosol] + L-Lysine [cytosol] + Phosphate [cytosol] | several | 3.6.3.21 | k141_31_161 or (k141_13_41 and k141_22_102) or (k141_13_41 and k141_27_4) or (k141_27_4 and k141_31_161) or (k141_27_4 and k141_27_5 and k141_31_161) or (k141_13_41 and k141_13_44 and k141_22_105 and k141_27_4) | -
LYSt2pp: L-lysine transport in via proton symport (periplasm) | H+ [periplasm] + L-Lysine [periplasm] -> H+ [cytosol] + L-Lysine [cytosol] | several | - | k141_6_10 | -
MALTHXabcpp: Maltohexaose transport via ABC system (periplasm) | ATP [cytosol] + H2O [cytosol] + Maltohexaose [periplasm] -> ADP [cytosol] + H+ [cytosol] + Maltohexaose [cytosol] + Phosphate [cytosol] | several | - | (k141_48_137 and k141_48_21) or (k141_14_10 and k141_14_52 and k141_48_21) or (k141_14_52 and k141_48_137 and k141_48_21) | -
MALTabcpp: Maltose transport via ABC system (periplasm) | ATP [cytosol] + H2O [cytosol] + Maltose [periplasm] -> ADP [cytosol] + H+ [cytosol] + Maltose [cytosol] + Phosphate [cytosol] | several | 3.6.3.19 | (k141_48_137 and k141_48_21) or (k141_14_10 and k141_14_52 and k141_48_21) or (k141_14_52 and k141_48_137 and k141_48_21) | -
MALTptspp: Maltose transport via PEP:Pyr PTS (periplasm) | Maltose [periplasm] + Phosphoenolpyruvate [cytosol] -> Maltose 6'-phosphate [cytosol] + Pyruvate [cytosol] | several | - | k141_18_10 | -
MANptspp: D-mannose transport via PEP:Pyr PTS (periplasm) | D-Mannose [periplasm] + Phosphoenolpyruvate [cytosol] -> D-Mannose 6-phosphate [cytosol] + Pyruvate [cytosol] | several | - | k141_18_10 | -
MELIBt2pp: Melibiose transport in via symport (periplasm) | H+ [periplasm] + Melibiose [periplasm] -> H+ [cytosol] + Melibiose [cytosol] | several | - | k141_13_71 | -
MEOHtrpp: Methanol reversible transport via diffusion (periplasm) | Methanol [periplasm] <-> Methanol [cytosol] | several | - | none (spontaneous) | -
METDabcpp: D-methionine transport via ABC system (periplasm) | ATP [cytosol] + H2O [cytosol] + D-Methionine [periplasm] -> ADP [cytosol] + H+ [cytosol] + D-Methionine [cytosol] + Phosphate [cytosol] | several | - | (k141_42_7 and k141_42_8) or (k141_42_8 and k141_42_9) | -
MMETt2pp: S-methylmethionine permease (periplasm) | H+ [periplasm] + S-Methyl-L-methionine [periplasm] -> H+ [cytosol] + S-Methyl-L-methionine [cytosol] | several | - | k141_6_10 | -
NH4t4pp: Ammonium transport out via K+ antiport (periplasm) | Potassium [cytosol] + Ammonium [periplasm] -> Potassium [periplasm] + Ammonium [cytosol] | several | - | k141_48_239 | -
NO3abcpp: Nitrate transport via ABC system (periplasm) | ATP [cytosol] + H2O [cytosol] + Nitrate [periplasm] -> ADP [cytosol] + H+ [cytosol] + Nitrate [cytosol] + Phosphate [cytosol] | several | 3.6.3.26 | k141_25_14 or (k141_21_59 and k141_25_14) | -
ORNabcpp: Ornithine transport via ABC system (periplasm) | ATP [cytosol] + H2O [cytosol] + Ornithine [periplasm] -> ADP [cytosol] + H+ [cytosol] + Ornithine [cytosol] + Phosphate [cytosol] | several | 3.6.3.21 | k141_31_161 or (k141_27_4 and k141_31_161) or (k141_27_4 and k141_27_5 and k141_31_161) or (k141_13_41 and k141_13_44 and k141_22_105 and k141_27_4) | -